nanno_CCMP537_ori (svooss/iSO1949_N_oceanica-GEM): Drug metabolism - other enzymes
Organism: an organism or community that the file does not name
7 reactions and 7 genes.

- 6-Mercaptopurine + 5-Phospho-alpha-D-ribose 1-diphosphate => 6-Thioinosine-5'-monophosphate + Diphosphate in the cytoplasm. 6-mercaptopurine phosphoribosyltransferase (EC 2.4.2.8), encoded by evm.model.NODE_11475_length_219056_cov_29.175604.55.
- 6-Thioinosine-5'-monophosphate + H2O + NAD+ => 6-Thioxanthine 5'-monophosphate + H+ + NADH in the cytoplasm. 6-thioinosine 5'-monophosphate:NAD oxidoreductase (EC 1.1.1.205), encoded by evm.model.NODE_1293_length_138555_cov_23.791967.26.
- 6-Thioxanthine 5'-monophosphate + ATP + L-Glutamine + H2O => 6-Thioguanosine monophosphate + AMP + L-Glutamate + 2 H+ + Diphosphate in the cytoplasm. 6-thioxanthine 5'-monophosphate:L-glutamine amido-ligase (EC 6.3.5.2), encoded by NSV4U001918.m.17516.
- 5-Phospho-alpha-D-ribose 1-diphosphate + Thioguanine => 6-Thioguanosine monophosphate + Diphosphate in the cytoplasm. thioguanine phosphoribosyltransferase (EC 2.4.2.8), encoded by evm.model.NODE_11475_length_219056_cov_29.175604.55.
- 5-Fluorouracil + 5-Phospho-alpha-D-ribose 1-diphosphate => 5-Fluorouridine monophosphate + H+ + Diphosphate in the cytoplasm. 5-fluorouracil phosphoribosyltransferase (EC 2.4.2.10), encoded by evm.model.NODE_4473_length_21500_cov_26.534931.3.
- Oxidized flavoprotein (cytochrome P-450) + H+ + NADPH <=> Reduced flavoprotein (cytochrome P-450) + NADP+ in the cytoplasm. cytochrome P-450 reductase, cytosol (EC 1.6.2.4), encoded by evm.model.NODE_7693_length_87213_cov_27.013094.8.
- Reduced flavoprotein (cytochrome P-450) + H+ + O2 + Tegafur => 5-Fluorouracil + Oxidized flavoprotein (cytochrome P-450) + H2O + Succinic aldehyde in the cytoplasm. tegafur monooxygenase, encoded by NSV4U000719.m.15302 or NSV4U002041.m.17742.